SRR9222392.asm1 (Gibbons-Lab/2021_microbiome_course_data): Xenobiotic tolerance
Organism: an organism or community that the file does not name
10 reactions and 1 gene.
The model file names no subsystems; reactions are grouped by the subsystem or pathway that their identifiers have in BiGG, VMH, KEGG or MetaCyc, so a group may be only a fragment of its pathway.

1. TNT nitroreductase 4 Hydroxylamino 2 6 dinitrotoluene (TNTR1)
   H+ + 2 Nicotinamide adenine dinucleotide phosphate - reduced + 2 4 6 Trinitrotoluene -> 4 Hydroxylamino 2 6 dinitrotoluene + H2O + 2 Nicotinamide adenine dinucleotide phosphate  (cytosol)
   Genes: k79_868_13

2. 2 4 6 dinitrotoluene meisenheimer dihydrideTNT derived hydroxylamines condensation (TNTHAC1)
   4 Hydroxylamino 2 6 dinitrotoluene + 2 4 6 trinitrotoluene Meisenheimer dihydride complex -> N N bis 3 5 dinitrotolyl amine + H2O + Nitrite  (cytosol)
   Genes: none (spontaneous)

3. N N bis 3 5 dinitrotolyl  amine extrusion pump (DNTAep)
   N N bis 3 5 dinitrotolyl amine [cytosol] + H+ [periplasm] -> N N bis 3 5 dinitrotolyl amine [extracellular space] + H+ [cytosol]

4. TNT nitroreductase 4 Hydroxylamino 2 6 dinitrotoluene (TNTR1x)
   H+ + 2 Nicotinamide adenine dinucleotide - reduced + 2 4 6 Trinitrotoluene -> 4 Hydroxylamino 2 6 dinitrotoluene + H2O + 2 Nicotinamide adenine dinucleotide  (cytosol)
   Genes: k79_868_13

5. TNT nitroreductase 2 Hydroxylamino 4 6 dinitrotoluene (TNTR2)
   H+ + 2 Nicotinamide adenine dinucleotide phosphate - reduced + 2 4 6 Trinitrotoluene -> 2 Hydroxylamino 4 6 dinitrotoluene + H2O + 2 Nicotinamide adenine dinucleotide phosphate  (cytosol)
   Genes: k79_868_13

6. 2 4 6 dinitrotoluene meisenheimer dihydrideTNT derived hydroxylamines condensation (TNTHAC2)
   2 Hydroxylamino 4 6 dinitrotoluene + 2 4 6 trinitrotoluene Meisenheimer dihydride complex -> N 2 methyl 3 5 dinitrophenyl 4 methyl 3 5 dinitroaniline + H2O + Nitrite  (cytosol)
   Genes: none (spontaneous)

7. N  2 methyl 3 5 dinitrophenyl  4 methyl 3 5 dinitroaniline extrusion pump (MDNTHAep)
   N 2 methyl 3 5 dinitrophenyl 4 methyl 3 5 dinitroaniline [cytosol] + H+ [periplasm] -> N 2 methyl 3 5 dinitrophenyl 4 methyl 3 5 dinitroaniline [extracellular space] + H+ [cytosol]

8. TNT nitroreductase 2 Hydroxylamino 4 6 dinitrotoluene (TNTR2x)
   H+ + 2 Nicotinamide adenine dinucleotide - reduced + 2 4 6 Trinitrotoluene -> 2 Hydroxylamino 4 6 dinitrotoluene + H2O + 2 Nicotinamide adenine dinucleotide  (cytosol)
   Genes: k79_868_13

9. TNT nitroreductase Meisenheimer monohydride complex forming (TNTR3)
   H+ + Nicotinamide adenine dinucleotide phosphate - reduced + 2 2 4 6 Trinitrotoluene -> Nicotinamide adenine dinucleotide phosphate + 2 2 4 6 Trinitrotoluene Meisenheimer monohydride complex  (cytosol)
   Genes: k79_868_13

10. TNT nitroreductase Meisenheimer dihydride complex forming (TNTR4)
   H+ + Nicotinamide adenine dinucleotide phosphate - reduced + 2 2 4 6 Trinitrotoluene Meisenheimer monohydride complex -> Nicotinamide adenine dinucleotide phosphate + 2 2 4 6 trinitrotoluene Meisenheimer dihydride complex  (cytosol)
   Genes: k79_868_13